KBase model GCF_000143965.1: Transport
Organism: Desulfarculus baarsii DSM 2075
35 reactions and 20 genes.
The model file names no subsystems; reactions are grouped by the subsystem or pathway that their identifiers have in BiGG, VMH, KEGG or MetaCyc, so a group may be only a fragment of its pathway.

1. Lead (Pb+2) ABC transporter
   H2O [cytosol] + ATP [cytosol] + Pb [cytosol] => ADP [cytosol] + Phosphate [cytosol] + H+ [cytosol] + Pb [extracellular space]
   Genes: DEBA_RS02755 and DEBA_RS02725 and DEBA_RS10015

2. oligopeptide-transporting ATPase, EC 3.6.3.23, 3.A.1.5.-
   H2O [cytosol] + ATP [cytosol] + L-alanylglycine [extracellular space] => ADP [cytosol] + Phosphate [cytosol] + H+ [cytosol] + L-alanylglycine [cytosol]
   Genes: DEBA_RS02585 or DEBA_RS06075

3. Dipeptide transport via ABC system (ala-thr), EC 3.A.1.5.-
   H2O [cytosol] + ATP [cytosol] + ala-L-Thr-L [extracellular space] => ADP [cytosol] + Phosphate [cytosol] + H+ [cytosol] + ala-L-Thr-L [cytosol]
   Genes: DEBA_RS02585 or DEBA_RS06075

4. Dipeptide transport via ABC system (ala-glu), EC 3.A.1.5.-
   H2O [cytosol] + ATP [cytosol] + ala-L-glu-L [extracellular space] => ADP [cytosol] + Phosphate [cytosol] + H+ [cytosol] + ala-L-glu-L [cytosol]
   Genes: DEBA_RS02585 or DEBA_RS06075

5. salicin transport via PEP:Pyr PTS
   Phosphoenolpyruvate [cytosol] + Salicin [extracellular space] <=> Pyruvate [cytosol] + Salicin-6P [cytosol]
   Genes: DEBA_RS15790

6. oligopeptide-transporting ATPase, EC 3.6.3.23, 3.A.1.5.-
   H2O [cytosol] + ATP [cytosol] + Cys-Gly [extracellular space] => ADP [cytosol] + Phosphate [cytosol] + H+ [cytosol] + Cys-Gly [cytosol]
   Genes: DEBA_RS02585 or DEBA_RS06075

7. Ammonia transport via diffusion
   NH3 [extracellular space] <=> NH3 [cytosol]
   Genes: DEBA_RS05730 and DEBA_RS04385 and DEBA_RS04395

8. oligopeptide-transporting ATPase, EC 3.6.3.23, 3.A.1.5.-
   H2O [cytosol] + ATP [cytosol] + Gly-Met [extracellular space] => ADP [cytosol] + Phosphate [cytosol] + H+ [cytosol] + Gly-Met [cytosol]
   Genes: DEBA_RS02585 or DEBA_RS06075

9. cytochrome oxidase bo3 (ubiquinol-8: 2.5 protons)
   0.5 O2 [cytosol] + 2.5 H+ [cytosol] + Ubiquinol-8 [cytosol] => H2O [cytosol] + 2.5 H+ [extracellular space] + Ubiquinone-8 [cytosol]
   Genes: (DEBA_RS05840 and DEBA_RS05845) or DEBA_RS05445

10. oligopeptide-transporting ATPase, EC 3.6.3.23, 3.A.1.5.-
   H2O [cytosol] + ATP [cytosol] + ala-L-asp-L [extracellular space] => ADP [cytosol] + Phosphate [cytosol] + H+ [cytosol] + ala-L-asp-L [cytosol]
   Genes: DEBA_RS02585 or DEBA_RS06075

11. Gly-Phe ABC transporters, EC 3.A.1.5.-
   H2O [cytosol] + ATP [cytosol] + Gly-Phe [extracellular space] => ADP [cytosol] + Phosphate [cytosol] + H+ [cytosol] + Gly-Phe [cytosol]
   Genes: DEBA_RS02585 or DEBA_RS06075

12. Gly-Cys ABC transporters, EC 3.A.1.5.-
   H2O [cytosol] + ATP [cytosol] + Gly-Cys [extracellular space] => ADP [cytosol] + Phosphate [cytosol] + H+ [cytosol] + Gly-Cys [cytosol]
   Genes: DEBA_RS02585 or DEBA_RS06075

13. oligopeptide-transporting ATPase, EC 3.6.3.23, 3.A.1.5.-
   H2O [cytosol] + ATP [cytosol] + Gly-Gln [extracellular space] => ADP [cytosol] + Phosphate [cytosol] + H+ [cytosol] + Gly-Gln [cytosol]
   Genes: DEBA_RS02585 or DEBA_RS06075

14. ATP phosphohydrolase (vitamin B12-importing), EC 3.6.3.33
   H2O [cytosol] + ATP [cytosol] + Vitamin B12r [extracellular space] => ADP [cytosol] + Phosphate [cytosol] + H+ [cytosol] + Vitamin B12r [cytosol]
   Genes: DEBA_RS12185 and DEBA_RS12180 and DEBA_RS12350 and DEBA_RS00920 and DEBA_RS12355

15. Gly-Try ABC transporters, EC 3.A.1.5.-
   H2O [cytosol] + ATP [cytosol] + Gly-Tyr [extracellular space] => ADP [cytosol] + Phosphate [cytosol] + H+ [cytosol] + Gly-Tyr [cytosol]
   Genes: DEBA_RS02585 or DEBA_RS06075

16. cobalt transport in/out via permease (no H+)
   Co2+ [cytosol] <=> Co2+ [extracellular space]
   Genes: DEBA_RS00995

17. chlorideion transport out via diffusion
   Cl- [cytosol] <=> Cl- [extracellular space]
   Genes: DEBA_RS02925

18. oligopeptide-transporting ATPase, EC 3.6.3.23, 3.A.1.5.-
   H2O [cytosol] + ATP [cytosol] + Ala-Leu [extracellular space] => ADP [cytosol] + Phosphate [cytosol] + H+ [cytosol] + Ala-Leu [cytosol]
   Genes: DEBA_RS02585 or DEBA_RS06075

19. oligopeptide-transporting ATPase, EC 3.6.3.23
   H2O [cytosol] + ATP [cytosol] + gly-asp-L [extracellular space] => ADP [cytosol] + Phosphate [cytosol] + H+ [cytosol] + gly-asp-L [cytosol]
   Genes: DEBA_RS02585 or DEBA_RS06075

20. Dipeptide transport via ABC system (gly-pro-L), EC 3.A.1.5.-
   H2O [cytosol] + ATP [cytosol] + gly-pro-L [extracellular space] => ADP [cytosol] + Phosphate [cytosol] + H+ [cytosol] + gly-pro-L [cytosol]
   Genes: DEBA_RS02585 or DEBA_RS06075

21. sulfate transport in via proton symport, EC 2.A.53.-.-
   Sulfate [extracellular space] + H+ [extracellular space] <=> Sulfate [cytosol] + H+ [cytosol]
   Genes: DEBA_RS00180

22. Gly-Leu ABC transporters, EC 3.A.1.5.-
   H2O [cytosol] + ATP [cytosol] + Gly-Leu [extracellular space] => ADP [cytosol] + Phosphate [cytosol] + H+ [cytosol] + Gly-Leu [cytosol]
   Genes: DEBA_RS02585 or DEBA_RS06075

23. O2 transport via diffusion
   O2 [extracellular space] <=> O2 [cytosol]

24. Vitamin ABC transport
   H2O [cytosol] + ATP [cytosol] + Vitamin B12 [extracellular space] => ADP [cytosol] + Phosphate [cytosol] + H+ [cytosol] + Vitamin B12 [cytosol]
   Genes: DEBA_RS12185 and DEBA_RS12180 and DEBA_RS12350 and DEBA_RS00920 and DEBA_RS12355

25. Dipeptide transport via ABC system (gly-glu)
   H2O [cytosol] + ATP [cytosol] + gly-glu-L [extracellular space] => ADP [cytosol] + Phosphate [cytosol] + H+ [cytosol] + gly-glu-L [cytosol]
   Genes: DEBA_RS02585 or DEBA_RS06075

26. oligopeptide-transporting ATPase, EC 3.6.3.23, 3.A.1.5.-
   H2O [cytosol] + ATP [cytosol] + Ala-Gln [extracellular space] => ADP [cytosol] + Phosphate [cytosol] + H+ [cytosol] + Ala-Gln [cytosol]
   Genes: DEBA_RS02585 or DEBA_RS06075

27. Dipeptide transport via ABC system (met-ala), EC 3.A.1.5.-
   H2O [cytosol] + ATP [cytosol] + met-L-ala-L [extracellular space] => ADP [cytosol] + Phosphate [cytosol] + H+ [cytosol] + met-L-ala-L [cytosol]
   Genes: DEBA_RS02585 or DEBA_RS06075

28. Dipeptide transport via ABC system (gly-asn), EC 3.A.1.5.-
   H2O [cytosol] + ATP [cytosol] + gly-asn-L [extracellular space] => ADP [cytosol] + Phosphate [cytosol] + H+ [cytosol] + gly-asn-L [cytosol]
   Genes: DEBA_RS02585 or DEBA_RS06075

29. oligopeptide-transporting ATPase, EC 3.6.3.23, 3.A.1.5.-
   H2O [cytosol] + ATP [cytosol] + Ala-His [extracellular space] => ADP [cytosol] + Phosphate [cytosol] + H+ [cytosol] + Ala-His [cytosol]
   Genes: DEBA_RS02585 or DEBA_RS06075

30. CO2 transporter via diffusion
   CO2 [extracellular space] <=> CO2 [cytosol]

31. transport of 4-hydroxybenzyl alcohol [extraorganism-cytosol](passive)
   4-Hydroxy-benzylalcohol [cytosol] => 4-Hydroxy-benzylalcohol [extracellular space]

32. Copper transport via ABC system
   H2O [cytosol] + ATP [cytosol] + Cu2+ [extracellular space] => ADP [cytosol] + Phosphate [cytosol] + Cu2+ [cytosol] + H+ [cytosol]
   Genes: DEBA_RS02755 and DEBA_RS02725 and DEBA_RS10015

33. Copper-transporting ATPase, EC 3.6.3.-, 3.6.3.4, 3.A.3.-.-
   H2O [cytosol] + ATP [cytosol] + Cu2+ [cytosol] => ADP [cytosol] + Phosphate [cytosol] + Cu2+ [extracellular space] + H+ [cytosol]
   Genes: DEBA_RS02755 and DEBA_RS02725 and DEBA_RS10015

34. Mg2+-importing ATPase, EC 3.6.3.2, 7.2.2.m
   H2O [cytosol] + ATP [cytosol] + Mg [extracellular space] => ADP [cytosol] + Phosphate [cytosol] + H+ [cytosol] + Mg [cytosol]

35. magnesium transport in/out via permease (no H+), EC 1.A.35.-.-
   Mg [cytosol] <=> Mg [extracellular space]
   Genes: DEBA_RS00995